Microbial metabolism in diverse environments - Elizabethkingia ursingii (part 2 of 2)
KEGG pathway ego01120
Organism: Elizabethkingia ursingii (Prokaryotes > Bacteria > Bacteroidota > Elizabethkingia)
Genes are placed on KEGG's reference pathway by orthology. The organism may not use every step.

## Further reactions
  L-Aspartate <=> 4-Phospho-L-aspartate. ATP + L-Aspartate <=> ADP + 4-Phospho-L-aspartate (R00480, EC 2.7.2.4). Catalysed by aspartate kinase: BBD34_03835, BBD34_05075; bifunctional aspartokinase / homoserine dehydrogenase 1: BBD34_00365, BBD34_07365.
  4-Phospho-L-aspartate <=> L-Aspartate 4-semialdehyde. L-Aspartate 4-semialdehyde + Orthophosphate + NADP+ <=> 4-Phospho-L-aspartate + NADPH + H+ (R02291, EC 1.2.1.11). Catalysed by aspartate-semialdehyde dehydrogenase: BBD34_08115.
  5-Carboxymethyl-2-hydroxymuconate <=> 5-Carboxy-2-oxohept-3-enedioate (R04379, EC 5.3.3.10). Catalysed by 5-carboxymethyl-2-hydroxymuconate isomerase: BBD34_11825.
  3-Oxopropanoate <=> Acetyl-CoA. 3-Oxopropanoate + CoA + NAD+ <=> Acetyl-CoA + CO2 + NADH + H+ (R00705, EC 1.2.1.18, 1.2.1.27). Catalysed by malonate-semialdehyde dehydrogenase (acetylating) / methylmalonate-semialdehyde dehydrogenase: BBD34_04425.
  3-Oxopropanoate <=> Acetyl-CoA. 3-Oxopropanoate + CoA + NADP+ <=> Acetyl-CoA + CO2 + NADPH + H+ (R00706, EC 1.2.1.18). Catalysed by malonate-semialdehyde dehydrogenase (acetylating) / methylmalonate-semialdehyde dehydrogenase: BBD34_04425.
  D-Fructose 6-phosphate <=> D-Fructose 1,6-bisphosphate. ATP + D-Fructose 6-phosphate <=> ADP + D-Fructose 1,6-bisphosphate (R00756, EC 2.7.1.11). Catalysed by 6-phosphofructokinase 1: BBD34_12545.
  Oxaloacetate <=> Phosphoenolpyruvate. ATP + Oxaloacetate <=> ADP + Phosphoenolpyruvate + CO2 (R00341, EC 4.1.1.49). Catalysed by phosphoenolpyruvate carboxykinase (ATP): BBD34_07915.
  (S)-Malate <=> Pyruvate + CO2. (S)-Malate + NADP+ <=> Pyruvate + CO2 + NADPH + H+ (R00216, EC 1.1.1.40). Catalysed by malate dehydrogenase (oxaloacetate-decarboxylating)(NADP+): BBD34_06525.
  Nitrite <=> Nitric oxide. Nitric oxide + H2O + Ferricytochrome c <=> Nitrite + Ferrocytochrome c + H+ (R00783, EC 1.7.2.1). Catalysed by nitrite reductase (NO-forming): BBD34_13705.
  Nitrite <=> Nitric oxide. Nitric oxide + H2O + Oxidized azurin <=> Nitrite + Reduced azurin + H+ (R00785, EC 1.7.2.1). Catalysed by nitrite reductase (NO-forming): BBD34_13705.
  Nitric oxide <=> Nitrous oxide. 2 Nitric oxide + 2 Ferrocytochrome c + 2 H+ <=> Nitrous oxide + 2 Ferricytochrome c + H2O (R00294, EC 1.7.2.5). Catalysed by nitric oxide reductase subunit B: BBD34_13730.
  Acetaldehyde <=> Acetate. Acetaldehyde + NADP+ + H2O <=> Acetate + NADPH + H+ (R00711, EC 1.2.1.-). Catalysed by aldehyde dehydrogenase: BBD34_05160.
  Succinate + 2-Hydroxy-2,4-pentadienoate <=> 2-Hydroxy-6-oxonona-2,4-diene-1,9-dioate. 2-Hydroxy-2,4-pentadienoate + Succinate <=> 2-Hydroxy-6-oxonona-2,4-diene-1,9-dioate + H2O (R02603, EC 3.7.1.14). Catalysed by 2-hydroxy-6-oxonona-2,4-dienedioate hydrolase: BBD34_09745.
  Fumarate + Acetoacetate <=> 4-Fumarylacetoacetate. Acetoacetate + Fumarate <=> 4-Fumarylacetoacetate + H2O (R01364, EC 3.7.1.2). Catalysed by fumarylacetoacetase: BBD34_15685.
  Pyruvate <=> Phosphoenolpyruvate. ATP + Pyruvate <=> ADP + Phosphoenolpyruvate (R00200, EC 2.7.1.40). Catalysed by pyruvate kinase: BBD34_11015.
  Pyruvate <=> Acetyl-CoA. Pyruvate + CoA + NAD+ <=> Acetyl-CoA + CO2 + NADH + H+ (R00209, EC 1.2.1.104). Catalysed by pyruvate dehydrogenase E1 component subunit alpha: BBD34_18245; pyruvate dehydrogenase E1 component subunit beta: BBD34_11615; dihydrolipoyl dehydrogenase: BBD34_01120, BBD34_01790; pyruvate dehydrogenase E2 component (dihydrolipoyllysine-residue acetyltransferase): BBD34_18250.
  Succinate semialdehyde <=> Succinate. Succinate semialdehyde + NAD+ + H2O <=> Succinate + NADH + H+ (R00713, EC 1.2.1.16). Catalysed by succinate-semialdehyde dehydrogenase / glutarate-semialdehyde dehydrogenase: BBD34_11010.
  Succinate semialdehyde <=> Succinate. Succinate semialdehyde + NADP+ + H2O <=> Succinate + NADPH + H+ (R00714, EC 1.2.1.16, 1.2.1.79). Catalysed by succinate-semialdehyde dehydrogenase / glutarate-semialdehyde dehydrogenase: BBD34_11010.
  (S)-3-Hydroxybutanoyl-CoA <=> Acetoacetyl-CoA. (S)-3-Hydroxybutanoyl-CoA + NADP+ <=> Acetoacetyl-CoA + NADPH + H+ (R01976, EC 1.1.1.157). Catalysed by 3-hydroxybutyryl-CoA dehydrogenase: BBD34_06680, BBD34_13335, BBD34_16145.
  L-Glutamate <=> L-Glutamine. 2 L-Glutamate + NADP+ <=> L-Glutamine + 2-Oxoglutarate + NADPH + H+ (R00114, EC 1.4.1.13). Catalysed by glutamate synthase (NADPH) large chain: BBD34_02060; glutamate synthase (NADPH) small chain: gltD.
  2-Oxoglutarate <=> Succinyl-CoA. 2-Oxoglutarate + CoA + NAD+ <=> Succinyl-CoA + CO2 + NADH + H+ (R08549, EC 1.2.1.105). Catalysed by 2-oxoglutarate dehydrogenase E1 component: BBD34_18005; dihydrolipoyl dehydrogenase: BBD34_01120, BBD34_01790; 2-oxoglutarate dehydrogenase E2 component (dihydrolipoamide succinyltransferase): BBD34_01410, BBD34_18010.
  L-Glutamyl-tRNA(Glu) <=> (S)-4-Amino-5-oxopentanoate. L-Glutamyl-tRNA(Glu) + NADPH + H+ <=> (S)-4-Amino-5-oxopentanoate + tRNA(Glu) + NADP+ (R04109, EC 1.2.1.70). Catalysed by glutamyl-tRNA reductase: BBD34_09040.
  (S)-4-Amino-5-oxopentanoate <=> 5-Aminolevulinate. 5-Aminolevulinate <=> (S)-4-Amino-5-oxopentanoate (R02272, EC 5.4.3.8). Catalysed by glutamate-1-semialdehyde 2,1-aminomutase: BBD34_12650.
  5-Aminolevulinate <=> Porphobilinogen. 2 5-Aminolevulinate <=> Porphobilinogen + 2 H2O (R00036, EC 4.2.1.24). Catalysed by porphobilinogen synthase: BBD34_12395.
  Porphobilinogen <=> Hydroxymethylbilane. 4 Porphobilinogen + H2O <=> Hydroxymethylbilane + 4 Ammonia (R00084, EC 2.5.1.61). Catalysed by hydroxymethylbilane synthase: BBD34_09045.
  Hydroxymethylbilane <=> Uroporphyrinogen III. Hydroxymethylbilane <=> Uroporphyrinogen III + H2O (R03165, EC 4.2.1.75). Catalysed by uroporphyrinogen-III synthase: BBD34_09050, BBD34_10215.
  Isocitrate <=> Glyoxylate. Isocitrate <=> Succinate + Glyoxylate (R00479, EC 4.1.3.1). Catalysed by isocitrate/methylisocitrate lyase: BBD34_12500.
  3-Phospho-D-glycerate <=> 3-Phosphonooxypyruvate. 3-Phospho-D-glycerate + NAD+ <=> 3-Phosphonooxypyruvate + NADH + H+ (R01513, EC 1.1.1.95). Catalysed by D-3-phosphoglycerate dehydrogenase / 2-oxoglutarate reductase: BBD34_01095, BBD34_08255, BBD34_12190, BBD34_18545.
  Glycerone phosphate <=> Methylglyoxal. Glycerone phosphate <=> Methylglyoxal + Orthophosphate (R01016, EC 4.2.3.3). Catalysed by methylglyoxal synthase: BBD34_00440.
  D-Ribose 5-phosphate <=> 5-Phospho-alpha-D-ribose 1-diphosphate. ATP + D-Ribose 5-phosphate <=> AMP + 5-Phospho-alpha-D-ribose 1-diphosphate (R01049, EC 2.7.6.1). Catalysed by ribose-phosphate pyrophosphokinase: BBD34_08825.
  L-Serine <=> O-Acetyl-L-serine. L-Serine + Acetyl-CoA <=> O-Acetyl-L-serine + CoA (R00586, EC 2.3.1.30). Catalysed by serine O-acetyltransferase: BBD34_05705, BBD34_05890.
  L-Serine <=> 5,10-Methylenetetrahydromethanopterin. L-Serine + 5,6,7,8-Tetrahydromethanopterin <=> 5,10-Methylenetetrahydromethanopterin + Glycine + H2O (R09099, EC 2.1.2.1). Catalysed by glycine hydroxymethyltransferase: glyA.
  2-Phospho-D-glycerate <=> 3-Phospho-D-glycerate (R01518, EC 5.4.2.12). Catalysed by 2,3-bisphosphoglycerate-independent phosphoglycerate mutase: BBD34_00965.
  alpha-D-Glucose 6-phosphate <=> beta-D-Fructose 6-phosphate (R02740, EC 5.3.1.9). Catalysed by glucose-6-phosphate isomerase: BBD34_08500.
  Homogentisate <=> 4-Maleylacetoacetate. Homogentisate + Oxygen <=> 4-Maleylacetoacetate (R02519, EC 1.13.11.5). Catalysed by homogentisate 1,2-dioxygenase: BBD34_15705.
  2-Dehydro-3-deoxy-D-gluconate <=> (4S)-4,6-Dihydroxy-2,5-dioxohexanoate. 2-Dehydro-3-deoxy-D-gluconate + NAD+ <=> (4S)-4,6-Dihydroxy-2,5-dioxohexanoate + NADH + H+ (R01542, EC 1.1.1.127). Catalysed by 2-dehydro-3-deoxy-D-gluconate 5-dehydrogenase: BBD34_15310.
  L-Aspartate 4-semialdehyde <=> (2S,4S)-4-Hydroxy-2,3,4,5-tetrahydrodipicolinate. L-Aspartate 4-semialdehyde + Pyruvate <=> (2S,4S)-4-Hydroxy-2,3,4,5-tetrahydrodipicolinate + H2O (R10147, EC 4.3.3.7). Catalysed by 4-hydroxy-tetrahydrodipicolinate synthase: BBD34_07030, BBD34_12675.
  L-2,4-Diaminobutanoate <=> 1,3-Diaminopropane. L-2,4-Diaminobutanoate <=> 1,3-Diaminopropane + CO2 (R07650, EC 4.1.1.86). Catalysed by L-2,4-diaminobutyrate decarboxylase: BBD34_00580.
  3-Hydroxypimeloyl-CoA <=> 3-Oxopimeloyl-CoA. 3-Hydroxypimeloyl-CoA + NAD+ <=> 3-Oxopimeloyl-CoA + NADH + H+ (R05305, EC 1.1.1.35). Catalysed by 3-hydroxyacyl-CoA dehydrogenase: BBD34_00260.
  3-Oxopimeloyl-CoA <=> Glutaryl-CoA. 3-Oxopimeloyl-CoA + CoA <=> Glutaryl-CoA + Acetyl-CoA (R05586, EC 2.3.1.16). Catalysed by acetyl-CoA acyltransferase: BBD34_00250.
  Urea <=> HCO3- + Ammonia. Urea + 2 H2O <=> HCO3- + 2 Ammonia (R13420, EC 3.5.1.5). Catalysed by urease subunit alpha: BBD34_13135; urease subunit beta: BBD34_13130; urease subunit gamma: BBD34_13125.
  Ammonia <=> L-Glutamine. ATP + L-Glutamate + Ammonia <=> ADP + Orthophosphate + L-Glutamine (R00253, EC 6.3.1.2). Catalysed by glutamine synthetase: BBD34_15355.
  3'-Phosphoadenylyl sulfate <=> Adenylyl sulfate. 3'-Phosphoadenylyl sulfate + H2O <=> Adenylyl sulfate + Orthophosphate (R00508, EC 3.1.3.7). Catalysed by bifunctional oligoribonuclease and PAP phosphatase NrnA: BBD34_10745.
  O-Succinyl-L-homoserine + Hydrogen sulfide <=> L-Homocysteine + Succinate (R01288, EC 2.5.1.-). Catalysed by O-succinylhomoserine sulfhydrylase: BBD34_07360.
  Thiosulfate <=> Sulfite. Thiosulfate + Cyanide ion <=> Sulfite + Thiocyanate (R01931, EC 2.8.1.1). Catalysed by thiosulfate/3-mercaptopyruvate sulfurtransferase: BBD34_08085; thiosulfate sulfurtransferase: BBD34_09905, BBD34_15810.
  UDP-glucose <=> UDP-glucuronate. UDP-glucose + H2O + 2 NAD+ <=> UDP-glucuronate + 2 NADH + 2 H+ (R00286, EC 1.1.1.22). Catalysed by UDPglucose 6-dehydrogenase: BBD34_08020.
  Ethanol <=> Acetaldehyde. Ethanol + NADP+ <=> Acetaldehyde + NADPH + H+ (R00746, EC 1.1.1.2). Catalysed by alcohol dehydrogenase (NADP+): BBD34_16915.
  D-Fructose 1-phosphate <=> Glycerone phosphate. D-Fructose 1-phosphate <=> Glycerone phosphate + D-Glyceraldehyde (R02568, EC 4.1.2.13). Catalysed by fructose-bisphosphate aldolase, class II: BBD34_08855.
  alpha-D-Glucose <=> beta-D-Glucose (R01602, EC 5.1.3.3). Catalysed by aldose 1-epimerase: BBD34_15340.
  beta-D-Glucose <=> D-Glucono-1,5-lactone. beta-D-Glucose + NAD+ <=> D-Glucono-1,5-lactone + NADH + H+ (R01520, EC 1.1.1.47). Catalysed by glucose 1-dehydrogenase: BBD34_07380.
  beta-D-Glucose <=> D-Glucono-1,5-lactone. beta-D-Glucose + NADP+ <=> D-Glucono-1,5-lactone + NADPH + H+ (R01521, EC 1.1.1.47). Catalysed by glucose 1-dehydrogenase: BBD34_07380.
  beta-D-Glucose <=> beta-D-Glucose 6-phosphate. ATP + beta-D-Glucose <=> ADP + beta-D-Glucose 6-phosphate (R01600, EC 2.7.1.2). Catalysed by glucokinase: BBD34_03595; glucokinase: BBD34_07880.
  alpha-D-Glucose <=> alpha-D-Glucose 6-phosphate. ATP + alpha-D-Glucose <=> ADP + alpha-D-Glucose 6-phosphate (R01786, EC 2.7.1.2). Catalysed by glucokinase: BBD34_03595; glucokinase: BBD34_07880.
  D-Glucose 1-phosphate <=> alpha-D-Glucose 6-phosphate (R00959, EC 5.4.2.2). Catalysed by phosphoglucomutase: BBD34_02245.
  Butanoyl-CoA <=> Crotonoyl-CoA. Butanoyl-CoA + NAD+ <=> Crotonoyl-CoA + NADH + H+ (R01171, EC 1.3.1.44). Catalysed by enoyl-[acyl-carrier protein] reductase / trans-2-enoyl-CoA reductase (NAD+): BBD34_04120.
  D-Glucuronate <=> D-Fructuronate (R01482, EC 5.3.1.12). Catalysed by glucuronate isomerase: BBD34_10445.
  Pyridoxamine <=> Pyridoxal. Pyridoxamine + H2O + Oxygen <=> Pyridoxal + Ammonia + Hydrogen peroxide (R01710, EC 1.4.3.5). Catalysed by pyridoxamine 5'-phosphate oxidase: BBD34_03305, BBD34_11660.
  Pyridoxine <=> Pyridoxal. Pyridoxine + Oxygen <=> Pyridoxal + Hydrogen peroxide (R01711, EC 1.4.3.5). Catalysed by pyridoxamine 5'-phosphate oxidase: BBD34_03305, BBD34_11660.
  L-Homoserine <=> O-Phospho-L-homoserine. ATP + L-Homoserine <=> ADP + O-Phospho-L-homoserine (R01771, EC 2.7.1.39). Catalysed by homoserine kinase: BBD34_00370.
  O-Phospho-L-homoserine <=> L-Threonine. O-Phospho-L-homoserine + H2O <=> L-Threonine + Orthophosphate (R01466, EC 4.2.3.1). Catalysed by threonine synthase: BBD34_00375.
  L-Threonine <=> Glycine. L-Threonine <=> Glycine + Acetaldehyde (R00751, EC 4.1.2.48). Catalysed by threonine aldolase: BBD34_01035, BBD34_05615.
  L-Homoserine <=> L-Aspartate 4-semialdehyde. L-Homoserine + NAD+ <=> L-Aspartate 4-semialdehyde + NADH + H+ (R01773, EC 1.1.1.3). Catalysed by bifunctional aspartokinase / homoserine dehydrogenase 1: BBD34_00365, BBD34_07365.
  L-Homoserine <=> L-Aspartate 4-semialdehyde. L-Homoserine + NADP+ <=> L-Aspartate 4-semialdehyde + NADPH + H+ (R01775, EC 1.1.1.3). Catalysed by bifunctional aspartokinase / homoserine dehydrogenase 1: BBD34_00365, BBD34_07365.
  L-Homoserine <=> O-Succinyl-L-homoserine. Succinyl-CoA + L-Homoserine <=> CoA + O-Succinyl-L-homoserine (R01777, EC 2.3.1.46). Catalysed by homoserine O-acetyltransferase/O-succinyltransferase: BBD34_07370.
  2,4-Diketo-3-deoxy-L-fuconate <=> (S)-Lactate. 2,4-Diketo-3-deoxy-L-fuconate + H2O <=> (S)-Lactate + Pyruvate (R10691, EC 3.7.1.26). Catalysed by 2,4-didehydro-3-deoxy-L-rhamnonate hydrolase: BBD34_07290.
  LL-2,6-Diaminoheptanedioate <=> meso-2,6-Diaminoheptanedioate (R02735, EC 5.1.1.7). Catalysed by diaminopimelate epimerase: BBD34_02325.
  meso-2,6-Diaminoheptanedioate <=> L-Lysine. meso-2,6-Diaminoheptanedioate <=> L-Lysine + CO2 (R00451, EC 4.1.1.20). Catalysed by diaminopimelate decarboxylase: BBD34_09935.
  3-Hydroxy-3-(4-methylpent-3-en-1-yl)glutaryl-CoA <=> 7-Methyl-3-oxo-6-octenoyl-CoA. 3-Hydroxy-3-(4-methylpent-3-en-1-yl)glutaryl-CoA <=> 7-Methyl-3-oxo-6-octenoyl-CoA + Acetate (R08090, EC 4.1.3.4). Catalysed by hydroxymethylglutaryl-CoA lyase: BBD34_10060.
  7-Methyl-3-oxo-6-octenoyl-CoA <=> 5-Methylhex-4-enoyl-CoA + Acetyl-CoA. 7-Methyl-3-oxo-6-octenoyl-CoA + CoA <=> 5-Methylhex-4-enoyl-CoA + Acetyl-CoA (R08091, EC 2.3.1.16). Catalysed by acetyl-CoA acyltransferase: BBD34_00250.
  5-Methyl-3-oxo-4-hexenoyl-CoA <=> 3-Methylcrotonyl-CoA. 5-Methyl-3-oxo-4-hexenoyl-CoA + CoA <=> 3-Methylcrotonyl-CoA + Acetyl-CoA (R08095, EC 2.3.1.16). Catalysed by acetyl-CoA acyltransferase: BBD34_00250.
  O-Phospho-L-serine <=> 3-Phosphonooxypyruvate. O-Phospho-L-serine + 2-Oxoglutarate <=> 3-Phosphonooxypyruvate + L-Glutamate (R04173, EC 2.6.1.52). Catalysed by phosphoserine aminotransferase: BBD34_01090.
  2,3,4,5-Tetrahydrodipicolinate <=> (2S,4S)-4-Hydroxy-2,3,4,5-tetrahydrodipicolinate. 2,3,4,5-Tetrahydrodipicolinate + NAD+ + H2O <=> (2S,4S)-4-Hydroxy-2,3,4,5-tetrahydrodipicolinate + NADH + H+ (R04198, EC 1.17.1.8). Catalysed by 4-hydroxy-tetrahydrodipicolinate reductase: BBD34_05420, BBD34_11095, BBD34_16510.
  2,3,4,5-Tetrahydrodipicolinate <=> (2S,4S)-4-Hydroxy-2,3,4,5-tetrahydrodipicolinate. 2,3,4,5-Tetrahydrodipicolinate + NADP+ + H2O <=> (2S,4S)-4-Hydroxy-2,3,4,5-tetrahydrodipicolinate + NADPH + H+ (R04199, EC 1.17.1.8). Catalysed by 4-hydroxy-tetrahydrodipicolinate reductase: BBD34_05420, BBD34_11095, BBD34_16510.
  2,3,4,5-Tetrahydrodipicolinate <=> N-Succinyl-2-L-amino-6-oxoheptanedioate. Succinyl-CoA + 2,3,4,5-Tetrahydrodipicolinate + H2O <=> CoA + N-Succinyl-2-L-amino-6-oxoheptanedioate (R04365, EC 2.3.1.117). Catalysed by 2,3,4,5-tetrahydropyridine-2,6-dicarboxylate N-succinyltransferase: BBD34_18790.
  N-Succinyl-LL-2,6-diaminoheptanedioate <=> N-Succinyl-2-L-amino-6-oxoheptanedioate. N-Succinyl-LL-2,6-diaminoheptanedioate + 2-Oxoglutarate <=> N-Succinyl-2-L-amino-6-oxoheptanedioate + L-Glutamate (R04475, EC 2.6.1.17). Catalysed by acetylornithine/N-succinyldiaminopimelate aminotransferase: BBD34_08370, BBD34_11635.
  Benzoylacetyl-CoA <=> Benzoyl-CoA. Benzoylacetyl-CoA + CoA <=> Benzoyl-CoA + Acetyl-CoA (R05506, EC 2.3.1.16). Catalysed by acetyl-CoA acyltransferase: BBD34_00250.
  D-Mannonate <=> 2-Dehydro-3-deoxy-D-gluconate. D-Mannonate <=> 2-Dehydro-3-deoxy-D-gluconate + H2O (R05606, EC 4.2.1.8). Catalysed by mannonate dehydratase: BBD34_10440.
  Trinitrotoluene <=> 4-Hydroxylamino-2,6-dinitrotoluene. Trinitrotoluene + 2 NADPH + 2 H+ <=> 4-Hydroxylamino-2,6-dinitrotoluene + 2 NADP+ + H2O (R08014, EC 1.-.-.-). Catalysed by N-ethylmaleimide reductase: BBD34_02685, BBD34_17940.
  Trinitrotoluene <=> 4-Hydroxylamino-2,6-dinitrotoluene. Trinitrotoluene + 2 NADH + 2 H+ <=> 4-Hydroxylamino-2,6-dinitrotoluene + 2 NAD+ + H2O (R08017, EC 1.-.-.-). Catalysed by N-ethylmaleimide reductase: BBD34_02685, BBD34_17940.
  Trinitrotoluene <=> 2-Hydroxylamino-4,6-dinitrotoluene. Trinitrotoluene + 2 NADH + 2 H+ <=> 2-Hydroxylamino-4,6-dinitrotoluene + 2 NAD+ + H2O (R08042, EC 1.-.-.-). Catalysed by N-ethylmaleimide reductase: BBD34_02685, BBD34_17940.
  L-Fucono-1,5-lactone <=> L-Fuconate. L-Fucono-1,5-lactone + H2O <=> L-Fuconate (R10689, EC 3.1.1.120). Catalysed by L-fucono-1,5-lactonase: BBD34_07280.
  beta-L-Fucopyranose <=> L-Fucono-1,5-lactone. beta-L-Fucopyranose + NADP+ <=> L-Fucono-1,5-lactone + NADPH + H+ (R13105, EC 1.1.1.435). Catalysed by L-fucose dehydrogenase: BBD34_07275.
  2-Aminoethylphosphonate <=> Phosphonoacetaldehyde. 2-Aminoethylphosphonate + Oxygen + H2O <=> Phosphonoacetaldehyde + Ammonia + Hydrogen peroxide (R13389, EC 1.5.3.27). Catalysed by 2-(methylaminoethyl)phosphonate oxidase: BBD34_07215.
  3,24-Dioxocholest-4-en-26-oyl-CoA <=> 3-Oxochol-4-en-24-oyl-CoA. 3,24-Dioxocholest-4-en-26-oyl-CoA + CoA <=> 3-Oxochol-4-en-24-oyl-CoA + Propanoyl-CoA (R13467, EC 2.3.1.16). Catalysed by acetyl-CoA acyltransferase: BBD34_00250.
  3,22-Dioxochol-4-en-24-oyl-CoA <=> 3-Oxopregnene-20-carboxyl-CoA. 3,22-Dioxochol-4-en-24-oyl-CoA + CoA <=> 3-Oxopregnene-20-carboxyl-CoA + Acetyl-CoA (R13471, EC 2.3.1.16). Catalysed by acetyl-CoA acyltransferase: BBD34_00250.
  3-[(3aS,4S,5R,7aS)-5-Hydroxy-7a-methyl-1-oxooctahydro-1H-inden-4-yl]-3-oxopropanoyl-CoA <=> (3aS,4S,5R,7aS)-5-Hydroxy-7a-methyl-1-oxooctahydro-1H-indene-4-carboxyl-CoA + Acetyl-CoA. 3-[(3aS,4S,5R,7aS)-5-Hydroxy-7a-methyl-1-oxooctahydro-1H-inden-4-yl]-3-oxopropanoyl-CoA + CoA <=> (3aS,4S,5R,7aS)-5-Hydroxy-7a-methyl-1-oxooctahydro-1H-indene-4-carboxyl-CoA + Acetyl-CoA (R13479, EC 2.3.1.16). Catalysed by acetyl-CoA acyltransferase: BBD34_00250.
  9-Carboxy-6-methyl-3,7-dioxononanoyl-CoA <=> 7-Carboxy-4-methyl-5-oxoheptanoyl-CoA. 9-Carboxy-6-methyl-3,7-dioxononanoyl-CoA + CoA <=> 7-Carboxy-4-methyl-5-oxoheptanoyl-CoA + Acetyl-CoA (R13483, EC 2.3.1.16). Catalysed by acetyl-CoA acyltransferase: BBD34_00250.

## Other genes on the map
  BBD34_15305: 5-dehydro-4-deoxy-D-glucuronate isomerase [K01815; EC 5.3.1.17]
  BBD34_14415: ferredoxin [K04755]

## Modules complete in this genome
  Pentose phosphate pathway, oxidative phase, glucose-6P => ribulose-5P (M00006)
  Pentose phosphate pathway, non-oxidative phase, fructose-6P => ribose-5P (M00007)
  CAM (Crassulacean acid metabolism), dark (M00168)
  Methylcitrate cycle (M00982)

## Related pathways
  Glycolysis / Gluconeogenesis; Citrate cycle (TCA cycle); Pentose phosphate pathway; Fructose and mannose metabolism; Ascorbate and aldarate metabolism; Purine metabolism; Glycine, serine and threonine metabolism; Lysine biosynthesis; Lysine degradation; Tyrosine metabolism; Phenylalanine metabolism; Benzoate degradation; Inositol phosphate metabolism; Pyruvate metabolism; Glyoxylate and dicarboxylate metabolism; Nitrotoluene degradation; Styrene degradation; Methane metabolism; Carbon fixation by Calvin cycle; Other carbon fixation pathways; Vitamin B6 metabolism; Nicotinate and nicotinamide metabolism; Pinene, camphor and geraniol degradation; Nitrogen metabolism; Sulfur metabolism
